AGORA2 Yersinia pseudotuberculosis PB1: Inositol phosphate metabolism
Organism: Yersinia pseudotuberculosis PB1
16 reactions and 17 genes.

- H2O + 1-phosphatidyl-1D-myo-inositol 3,4-bisphosphate(5-) -> 1-phosphatidyl-1D-myo-inositol 3-phosphate(3-) + phosphate in the cytosol. 1-Phosphatidyl-1D-Myo-Inositol-3, 4-Bisphosphate 4-Phosphohydrolase (EC 3.1.3.66), encoded by BZ16_RS20565. Rhea 17196; KEGG R07299.
- H2O + 1-phosphatidyl-1D-myo-inositol 3,4-bisphosphate(5-) -> 1-phosphatidyl-1D-myo-inositol 4-phosphate(3-) + phosphate in the cytosol. Phosphatidylinositol-3, 4, 5-Trisphosphate 3-Phosphatase (EC 3.1.3.67), encoded by hxpB.
- ATP + 1-phosphatidyl-1D-myo-inositol 4-phosphate(3-) <-> ADP + H+ + phosphatidylinositol 4,5-bisphosphate in the cytosol. ATP:1-phosphatidyl-1D-myo-inositol-4-phosphate 5-phosphotransferase, encoded by aroK or aroL.
- H2O + 1D-myo-Inositol 1,3-bisphosphate -> 1D-myo-inositol 1-phosphate(2-) + phosphate in the cytosol. Inositol-1, 3-Bisphosphate 3-Phosphatase (EC 3.1.3.64), encoded by hxpB. MetaNetX MNXR101563.
- H2O + 1D-myo-inositol 1-phosphate(2-) -> myo-inositol + phosphate in the cytosol. Myo-Inositol 1-Phosphatase (EC 3.1.3.25), encoded by BZ16_RS11885. Rhea 27673; KEGG R01185; MetaNetX MNXR101570.
- myo-inositol + NAD+ -> 2-Inosose + H+ + NADH in the cytosol. inositol 2 dehydrogenase (EC 1.1.1.18), encoded by WP_012413538.1 or iolG. MetaNetX MNXR3109.
- 2-Inosose -> D-2,3-Diketo 4-deoxy-epi-inositol + H2O in the cytosol. 2-Inosose dehydratase (EC 4.2.1.44), encoded by BZ16_RS02760. MetaNetX MNXR73960.
- D-2,3-Diketo 4-deoxy-epi-inositol + H2O -> 2-deoxy-5-keto-D-gluconic acid + H+ in the cytosol. D-2,3-Diketo 4-deoxy-epi-inositol dehydratase (EC 3.7.1), encoded by BZ16_RS02725. MetaNetX MNXR87216.
- 5-Deoxy glucuronic acid <-> 2-deoxy-5-keto-D-gluconic acid in the cytosol. 5-deoxy-glucuronate isomerase (EC 5.3.1.-) (EC 5.3.1.30), encoded by BZ16_RS02765 or iolB. MetaNetX MNXR18179.
- ATP + 2-deoxy-5-keto-D-gluconic acid -> ADP + 6-phosphonato-5-dehydro-2-deoxy-D-gluconate(3-) + H+ in the cytosol. 2-Deoxy-5-Keto-D-gluconate kinase (EC 2.7.1.92), encoded by BZ16_RS02755 and (iolB or BZ16_RS02765). MetaNetX MNXR8291.
- D-2,3-Diketo 4-deoxy-epi-inositol + H2O -> 5-Deoxy glucuronic acid + H+ in the cytosol. D-2,3-Dikety 4-deoxy-epi-inisitol dehydratase (EC 3.7.1.22), encoded by BZ16_RS02725. MetaNetX MNXR75503.
- ATP + 1D-myo-inositol 1,4,5-trisphosphate(6-) -> ADP + H+ + 1D-myo-inositol 1,3,4,5-tetrakisphosphate(8-) in the cytosol. Inositol-1, 4, 5-Trisphosphate 3-Kinase, encoded by lpxK or BZ16_RS04735. MetaNetX MNXR101564.
- H2O + 1D-myo-Inositol 3,4-bisphosphate -> 1D-myo-inositol 3-phosphate(2-) + phosphate in the cytosol. Inositol-3, 4-Bisphosphate 4-Phosphatase (EC 3.1.3.66), encoded by BZ16_RS20565. MetaNetX MNXR100776.
- H2O + 1D-myo-inositol 3-phosphate(2-) -> myo-inositol + phosphate in the cytosol. Myo-Inositol 3-Phosphatase (EC 3.1.3.25), encoded by BZ16_RS11885. Rhea 30742; KEGG R01187; MetaNetX MNXR101574.
- H2O + 1D-myo-inositol 4-phosphate(2-) -> myo-inositol + phosphate in the cytosol. Myo-Inositol 4-Phosphatase (EC 3.1.3.25), encoded by BZ16_RS11885. Rhea 30738; KEGG R01186; MetaNetX MNXR101579.
- H2O + myo-inositol hexakisphosphate(12-) <-> myo-inositol 1,3,4,5,6-pentakisphosphate(10-) + phosphate in the cytosol. myo-Inositol-hexakisphosphate 6-phosphohydrolase, encoded by BZ16_RS21265 or BZ16_RS04335 or serB.

Genes: BZ16_RS02760, BZ16_RS02765, iolB, BZ16_RS02755, BZ16_RS02725, BZ16_RS20565, hxpB, WP_012413538.1, iolG, lpxK, BZ16_RS04735, BZ16_RS11885, BZ16_RS21265, BZ16_RS04335, serB, aroK, aroL